EMBL GEMs Campylobacter jejuni isolate W1: Murein Biosynthesis
Organism: Campylobacter jejuni isolate W1
4 reactions and 6 genes.
The model file names no subsystems; reactions are grouped by the subsystem or pathway that their identifiers have in BiGG, VMH, KEGG or MetaCyc, so a group may be only a fragment of its pathway.

reaction | equation | compartment | EC | gene rule | PMID
ACNPLYS: N-Acetylneuraminate pyruvate-lyase | N-Acetyl-D-mannosamine + H2O + Phosphoenolpyruvate → N-Acetylneuraminate + Phosphate | cytosol | 2.5.1.56 | WP_087725580.1 | -
MPTG: Murein polymerizing transglycosylase | 2 Undecaprenyl-diphospho-N-acetylmuramoyl-(N-acetylglucosamine)-L-ala-D-glu-meso-2,6-diaminopimeloyl-D-ala-D-ala [cytosol] → 2 H+ [cytosol] + 2 Undecaprenyl diphosphate [cytosol] + Two linked disacharide pentapeptide murein units (uncrosslinked, middle of chain) [periplasm] | several | - | WP_087723773.1 or WP_087725253.1 or WP_087725279.1 or (WP_087723773.1 and WP_087725442.1) | -
MCTP1Bpp: Murein crosslinking transpeptidase 1B:(A2pm->A2pm) (periplasm) | Two linked disacharide pentapeptide murein units (uncrosslinked, middle of chain) → D-Alanyl-D-alanine + Two disacharide linked murein units, pentapeptide corsslinked tripeptide (A2pm->A2pm) (middle of chain) | periplasm | - | WP_087723918.1 | -
MLDCP3App: Murein L,D-carboxypeptidase (murein5px3p) (periplasm) | H2O + Two disacharide linked murein units, pentapeptide corsslinked tripeptide (A2pm->A2pm) (middle of chain) → D-Alanyl-D-alanine + Two disacharide linked murein units, tripeptide crosslinked tripeptide (A2pm->A2pm) (middle of chain) | periplasm | 3.4.17.13 | - | -

Genes: WP_087725580.1, WP_087723918.1, WP_087723773.1, WP_087725253.1, WP_087725279.1, WP_087725442.1